Organism: Saccharomyces cerevisiae
Category: Metabolic

Description:
The biosynthesis of cardiolipin (CL) begins in the endoplasmic reticulum. Glycerone phosphate interacts with an NADPH resulting in the release of NADP and glycerol 3-phosphate. Glycerol 3-phosphate reacts with glycerol-3-phosphate O-acyltransferase resulting in the release of 1-acyl-sn-glycerol 3-phosphate (lysophosphatidic acid or LysoPA). The resulting compound reacts with an acyl-CoA via lysophosphatidate acyltransferase, resulting in the release of a phosphatidic acid (PA or 1,2-diacyl-sn-glycerol 3-phosphate). Phosphatidic acid is transported to the mitochondrial outer membrane. Once in, it gets transported into the mitochondrial inner membrane. The phosphatidic acid reacts with cytidine triphosphate through a phosphatidate cytidyltransferase resulting in the release of a CDP-diacylglycerol (CDP-DG). The resulting compound reacts with a glycerol 3-phosphate through a CDP-diacylglycerol-glycerol-3-phosphate 3-phosphatidyltransferase resulting in the release of cytidine monophosphate and phosphatidylglycerophosphate (PGP). PGP reacts with phosphatidylglycerophosphatase GEP4 resulting in the release of phosphatidylglycerol (PG). PG reacts with a CDP-DG through a cardiolipin synthase resulting in the release of CL and cytidine monophosphate. Cardiolipin remodelling begins with the removal of an acyl chain to form 1-monolysocardiolipin (1-MLCL) via the lipase Cld1p. This is followed by the enzyme Taz1p transferring an acyl chain from a phospholipid (e.g. phosphatidylcholine) to reform cardiolipin.

Steps:
1. Hydrogen Ion + Glycerone phosphate + NADPH => NADP + Glycerol 3-phosphate
2. (2E)-Hexadecenoyl-CoA + Glycerol 3-phosphate => Coenzyme A + 1-palmitoylglycerol 3-phosphate; enzyme: Glycerol-3-phosphate O-acyltransferase (GPT2, SCT1)
3. Palmityl-CoA + 1-palmitoylglycerol 3-phosphate => Coenzyme A + PA(14:1(11Z)/16:0); enzyme: oleoyl-CoA: lysophosphatidate acyltransferase (LOA1, ALE1, TGL4, SLC1, TGL5)
4. Transport: PA(14:1(11Z)/16:0) [Mitochondrial Outer Membrane] => PA(14:1(11Z)/16:0) [Inner Membrane]; transporter: Ups1/Mdm35p heterodimer (UPS1, MDM35)
5. Transport: PA(14:1(11Z)/16:0) [Endoplasmic Reticulum] => PA(14:1(11Z)/16:0) [Mitochondrial Outer Membrane]; transporter: ERMES COMPLEX (MMM1, MDM12, MDM10, MDM34)
6. PA(14:1(11Z)/16:0) + Cytidine triphosphate + Hydrogen Ion => CDP-DG(14:1(11Z)/16:0) + Pyrophosphate; enzyme: Phosphatidate cytidylyltransferase (CDS1, TAM41); EC 2.7.7.41
7. CDP-DG(14:1(11Z)/16:0) + Glycerol 3-phosphate => Cytidine monophosphate + PGP(14:1(11Z)/16:0) + Hydrogen Ion; enzyme: CDP-diacylglycerol--glycerol-3-phosphate 3-phosphatidyltransferase (PGS1); EC 2.7.8.5
8. Water + PGP(14:1(11Z)/16:0) => PG(14:1(11Z)/16:0) + Phosphate; enzyme: Phosphatidylglycerophosphatase GEP4, mitochondrial (GEP4); EC 3.1.3.27
9. CDP-DG(16:1(9Z)/18:1(11Z)) + PG(14:1(11Z)/16:0) => Cytidine monophosphate + Hydrogen Ion + CL(14:1(11Z)/16:0/16:1(9Z)/18:1(11Z)); enzyme: Cardiolipin synthase (CMP-forming) (CRD1); EC 2.7.8.41
10. CL(14:1(11Z)/16:0/16:1(9Z)/18:1(11Z)) => CL(14:1(11Z)/16:0/16:1(9Z)/18:1(11Z)) (the change is not specified)
11. CL(14:1(11Z)/16:0/16:1(9Z)/18:1(11Z)) => 1-MLCL(0:0/16:0/16:0/16:0); enzyme: lipase Cldp1 (CENPK1137D_3078)
12. 1-MLCL(0:0/16:0/16:0/16:0) => 2-MLCL(16:0/16:0/16:0/0:0)
13. 2-MLCL(16:0/16:0/16:0/0:0) => 2-MLCL(16:0/16:0/16:0/0:0) (the change is not specified)
14. 2-MLCL(16:0/16:0/16:0/0:0) => CL(14:1(11Z)/16:0/16:1(9Z)/18:1(11Z)); enzyme: transacylase Taz1p (CENPK1137D_1833)

Proteins:
Glycerol-3-phosphate O-acyltransferase 2 (GPT2, P36148); Glycerol-3-phosphate O-acyltransferase 1 (SCT1, P32784); acyl-CoA:lyso-phospholipid acyltransferase (ALE1, Q08548); Probable 1-acyl-sn-glycerol-3-phosphate acyltransferase (SLC1, P33333); Lipase 4 (TGL4, P36165); Lysophosphatidic acid:oleoyl-CoA acyltransferase 1 (LOA1, Q06508); Lipase 5 (TGL5, Q12043); CDP-diacylglycerol--glycerol-3-phosphate 3-phosphatidyltransferase (PGS1, P25578); Phosphatidate cytidylyltransferase, mitochondrial (TAM41, P53230); Phosphatidylglycerophosphatase GEP4, mitochondrial (GEP4, P38812); Protein UPS1, mitochondrial (UPS1, Q05776); Mitochondrial distribution and morphology protein 34 (MDM34, P53083); Phosphatidate cytidylyltransferase (CDS1, P38221); Mitochondrial distribution and morphology protein 35 (MDM35, O60200); Maintenance of mitochondrial morphology protein 1 (MMM1, P41800); Mitochondrial distribution and morphology protein 10 (MDM10, P18409); Mitochondrial distribution and morphology protein 12 (MDM12, Q92328); Cardiolipin synthase (CMP-forming) (CRD1, Q07560); lipase Cldp1 (CENPK1137D_3078, N1P9W4); transacylase Taz1p (CENPK1137D_1833, N1NWI7)

Metabolites:
(2E)-Hexadecenoyl-CoA; 1-MLCL(0:0/16:0/16:0/16:0); 1-palmitoylglycerol 3-phosphate; 2-MLCL(16:0/16:0/16:0/0:0); CDP-DG(14:1(11Z)/16:0); CDP-DG(16:1(9Z)/18:1(11Z)); CL(14:1(11Z)/16:0/16:1(9Z)/18:1(11Z)); Coenzyme A; Cytidine monophosphate; Cytidine triphosphate; Glycerol 3-phosphate; Glycerone phosphate; Hydrogen Ion; NADP; NADPH; PA(14:1(11Z)/16:0); PG(14:1(11Z)/16:0); PGP(14:1(11Z)/16:0); Palmityl-CoA; Phosphate; Pyrophosphate; Water

Pathway: Cardiolipin Biosynthesis CL(14:1(11Z)/16:0/16:1(9Z)/18:1(11Z)) (SMP0009143, PW010001)